Exchange and demand reactions in Firmicutes bacterium CAG:102 (metagenomic species pangenome msp_0258)
Subsystem of Gut microbiome atlas model msp_0258, a genome-scale metabolic model of Firmicutes bacterium CAG:102 (metagenomic species pangenome msp_0258). It holds 135 reactions.

Boundary reactions, boundary, both ways: Cl-; Cu2+; Mg; Ca2+; H2O; H2; Fe2+; fe3; L-Alanine; L-Arginine; L-Asparagine; L-Aspartate; L-Cysteine; L-Glutamate; L-Glutamine; L-Histidine; L-Isoleucine; L-Leucine; L-Lysine; L-Methionine; L-Phenylalanine; L-Threonine; L-Tryptophan; L-Tyrosine; L-Valine; Glycine; L-Proline; Mn2+; Co2+; Folate; H+; Zn2+; L-Serine.

Boundary reactions, boundary, closed by default: Sulfate; O2; H2S; Amylotriose; BIOT; Cytidine; Cytosine; D-Alanine; Deoxyguanosine; Deoxyinosine; Deoxyuridine; D-Serine; Glycerol; GSH; Guanine; Homocysteine; L-Inositol; Ornithine; PPi; XAN; (R)-3-Hydroxybutanoate; 5'-Deoxyadenosine; Calomide; Cbl; Citrate; Cys-Gly; Glycolaldehyde; Maltohexaose; Methanol; N-Acetyl-D-glucosamine; PM; Putrescine; Sorbitol; Spermidine; Taurine; Thiamin; Oxidized glutathione; Adenine; Nicotinamide; 4-Hydroxybenzoate; D-Glutamate; N-Acetyl-D-mannosamine; Siroheme; Menaquinone 7; 2-Demethylmenaquinone 8; Menaquinone 8; Ubiquinone-8; Neu5Ac; Nicotinamide ribonucleotide; 1,2-Diacyl-sn-glycerol dioctadecanoyl; Oxalate; L-Fucose; Arabinan; Amylose; H2O2; NO; Sulfite.

Boundary reactions, boundary, leaves the system: NH3; Biomass; Butyrate; D-Lactate; Ethanol; Formate; L-Lactate; Propionate; CO2; Acetate; Succinate; (S,S)-2,3-Butanediol; Acetaldehyde; Choline; Acetoacetate; Fumarate; indol; Isovaleric acid.

Boundary reactions, boundary, enters the system: Nitrite; Phosphate; D-Glucose; Adenosine; AMP; Deoxyadenosine; Deoxycytidine; D-Ribose; Heme; HYXN; Inosine; LACT; L-Arabinose; Maltose; Niacin; Pyridoxal; Riboflavin; Sucrose; Thymidine; Thyminose; Uracil; Uridine; PAN; D-Fructose; L-Rhamnose; beta D-Galactose; Starch.